L-sorbose degradation in an organism or community that the file does not name
Subsystem of GCA_900200035.1 (dienerlab/2026_strain_course), a genome-scale metabolic model of an organism or community that the file does not name. It holds 3 reactions and 4 genes.

reaction | equation | compartment | EC | gene rule | PMID
rxn02313 | H+ + NADPH + L-Sorbose 1P <-> NADP + Sorbitol 6-phosphate | cytosol | 1.1.1.- | FZTC01000009_1_16 | -
D-sorbitol-6-phosphate:NAD 2-oxidoreductase | NAD + Sorbitol 6-phosphate <-> H+ + NADH + D-fructose-6-phosphate | cytosol | 1.1.1.140 | FZTC01000009_1_21 or FZTC01000012_1_108 | -
D-Mannitol-1-phosphate:NAD+ 5-oxidoreductase | NAD + D-mannitol-1-phosphate <-> H+ + NADH + 6-O-phosphonato-beta-D-fructofuranose | cytosol | 1.1.1.17 | FZTC01000009_1_16 or FZTC01000009_1_21 or FZTC01000012_1_108 or FZTC01000053_1_34 | -

Genes: FZTC01000009_1_16, FZTC01000009_1_21, FZTC01000012_1_108, FZTC01000053_1_34